PWY-5386-1 in Brevundimonas naejangsanensis
Subsystem of Brevundimonas-naejangsanensis (paromita98/RECONSTRUCTION-OF-GENOME-SCALE-METABOLIC-MODEL), a genome-scale metabolic model of Brevundimonas naejangsanensis. It holds 4 reactions and 1 gene.

1. (R)-S-Lactoylglutathione hydrolase (rxn01274_c0), EC 3.1.2.6, 3.1.2.8
   H2O + (R)-S-Lactoylglutathione -> H+ + GSH + D-Lactate  (cytosol)
   Genes: NZ_CP032707_1_2925798_2926433
   KEGG R01736; MetaNetX MNXR100353

2. (R)-S-Lactoylglutathione methylglyoxal-lyase (isomerizing) (rxn01834_c0), EC 4.4.1.5
   (R)-S-Lactoylglutathione <-> GSH + 2-Oxopropanal  (cytosol)
   KEGG R02530; MetaNetX MNXR100355

3. (R)-Lactate:ferricytochrome-c 2-oxidoreductase (rxn00146_c0), EC 1.1.2.4
   2 Cytochrome c3+ + D-Lactate -> 2 H+ + Pyruvate + 2 Cytochrome c2+  (cytosol)

4. S-(2-Hydroxyacyl)glutathione hydrolase (rxn06584_c0), EC 3.1.2.6, 3.1.2.8
   H2O + S-(2-Hydroxyacyl)glutathione -> GSH + 2-Hydroxy carboxylate  (cytosol)
   Genes: NZ_CP032707_1_2925798_2926433
   KEGG R04090; MetaNetX MNXR108648